Pathway: Ribosome - Methanosarcina barkeri 227
KEGG pathway mbar03010
Organism: Methanosarcina barkeri 227 (Prokaryotes > Archaea > Methanobacteriota > Methanosarcina)
The steps and any description are KEGG's general ones. This genome's genes are matched to them by orthology.
Class: Genetic Information Processing > Translation

Genes:
* MSBR2_1901: SSU ribosomal protein SAe (S2p) [K02967]
* MSBR2_2570: SSU ribosomal protein S3e (S3p) [K02982]
* MSBR2_2545: SSU ribosomal protein S9e (S4p) [K02986]
* MSBR2_2557: SSU ribosomal protein S2e (S5p) [K02988]
* MSBR2_1502: SSU ribosomal protein S5e (S7p) [K02992]
* MSBR2_2562: SSU ribosomal protein S15Ae (S8p) [K02994]
* MSBR2_1904: SSU ribosomal protein S16e (S9p) [K02996]
* MSBR2_1499: SSU ribosomal protein S20e (S10p) [K02946]
* MSBR2_2544: SSU ribosomal protein S14e (S11p) [K02948]
* MSBR2_1503: SSU ribosomal protein S23e (S12p) [K02950]
* MSBR2_2546: SSU ribosomal protein S18e (S13p) [K02952]
* MSBR2_2563: SSU ribosomal protein S29e (S14p) [K02954]
* MSBR2_1565: SSU ribosomal protein S13e (S15p) [K02956]
* MSBR2_2572: SSU ribosomal protein S15e (S19p) [K02965]
* MSBR2_2337: SSU ribosomal protein S3Ae [K02984]
* MSBR2_2565: SSU ribosomal protein S4e [K02987]
* MSBR2_1275: SSU ribosomal protein S6e [K02991]
* MSBR2_1544: SSU ribosomal protein S8e [K02995]
* MSBR2_3363: SSU ribosomal protein S17e [K02962]
* MSBR2_2979: SSU ribosomal protein S19e [K02966]
* MSBR2_2629: SSU ribosomal protein S24e [K02974]
* MSBR2_2849: SSU ribosomal protein S27e [K02978]
* MSBR2_2630: SSU ribosomal protein S27Ae [K02977]
* MSBR2_1271: SSU ribosomal protein S28e [K02979]
* MSBR2_3136: LSU ribosomal protein L10Ae (L1p) [K02863]
* MSBR2_2573: LSU ribosomal protein L8e (L2p) [K02886]
* MSBR2_2576: LSU ribosomal protein L3e (L3p) [K02906]
* MSBR2_2564: LSU ribosomal protein L11e (L5p) [K02931]
* MSBR2_2561: LSU ribosomal protein L9e (L6p) [K02933]
* MSBR2_3135: LSU ribosomal protein P0 (L10p) [K02864]
* MSBR2_3137: LSU ribosomal protein L12e (L11p) [K02867]
* MSBR2_3134: LSU ribosomal protein L12a (P1/P2) [K02869]
* MSBR2_1905: LSU ribosomal protein L13Ae (L13p) [K02871]
* MSBR2_2567: LSU ribosomal protein L23e (L14p) [K02874]
* MSBR2_2555: LSU ribosomal protein L27Ae (L15p) [K02876]
* MSBR2_2558: LSU ribosomal protein L5e (L18p) [K02881]
* MSBR2_2571: LSU ribosomal protein L17e (L22p) [K02890]
* MSBR2_2574: LSU ribosomal protein L23Ae (L23p) [K02892]
* MSBR2_2566: LSU ribosomal protein L26e (L24p) [K02895]
* MSBR2_2569: LSU ribosomal protein L35e (L29p) [K02904]
* MSBR2_2556: LSU ribosomal protein L7e (L30p) [K02907]
* MSBR2_2575: LSU ribosomal protein L1e (L4p) [K02930]
* MSBR2_1270: LSU ribosomal protein L7Ae [K02936]
* MSBR2_2191: LSU ribosomal protein L10e (L16p) [K02866]
* MSBR2_0377: LSU ribosomal protein L15e [K02877]
* MSBR2_1906: LSU ribosomal protein L18e [K02883]
* MSBR2_2559: LSU ribosomal protein L19e [K02885]
* MSBR2_1012: LSU ribosomal protein L21e [K02889]
* MSBR2_1272: LSU ribosomal protein L24e [K02896]
* MSBR2_1505: LSU ribosomal protein L30e [K02908]
* MSBR2_2983: LSU ribosomal protein L31e [K02910]
* MSBR2_2560: LSU ribosomal protein L32e [K02912]
* MSBR2_1126: LSU ribosomal protein L37e [K02922]
* MSBR2_0386: LSU ribosomal protein L37Ae [K02921]
* MSBR2_2982: LSU ribosomal protein L39e [K02924]
* MSBR2_3211: LSU ribosomal protein L40e [K02927]
* MSBR2_2848: LSU ribosomal protein L44e [K02929]
* MSBR2_2985: LSU ribosomal protein L18Ae [K02944]
* MSBR2_3470: small subunit ribosomal RNA [K01977]
* MSBR2_3498: small subunit ribosomal RNA [K01977]
* MSBR2_3518: small subunit ribosomal RNA [K01977]
* MSBR2_3497: large subunit ribosomal RNA [K01980]
* MSBR2_3472: large subunit ribosomal RNA [K01980]
* MSBR2_3516: large subunit ribosomal RNA [K01980]
* MSBR2_3473: 5S ribosomal RNA [K01985]
* MSBR2_3515: 5S ribosomal RNA [K01985]
* MSBR2_3496: 5S ribosomal RNA [K01985]
